Cardiolipin Biosynthesis CL(18:2(9Z,11Z)/18:2(9Z,11Z)/16:0/18:2(9Z,12Z)) (SMP0216522)

Organism: Homo sapiens
Category: Metabolic

Summary
Cardiolipin (CL) is an important component of the inner mitochondrial membrane where it constitutes about 20% of the total lipid composition. It is essential for the optimal function of numerous enzymes that are involved in mitochondrial energy metabolism (Wikipedia). Cardiolipin biosynthesis occurs mainly in the mitochondria, but there also exists an alternative synthesis route for CDP-diacylglycerol that takes place in the endoplasmic reticulum. This second route may supplement this pathway. All membrane-localized enzymes are coloured dark green in the image. First, dihydroxyacetone phosphate (or glycerone phosphate) from glycolysis is used by the cytosolic enzyme glycerol-3-phosphate dehydrogenase [NAD(+)] to synthesize sn-glycerol 3-phosphate. Second, the mitochondrial outer membrane enzyme glycerol-3-phosphate acyltransferase esterifies an acyl-group to the sn-1 position of sn-glycerol 3-phosphate to form 1-acyl-sn-glycerol 3-phosphate (lysophosphatidic acid or LPA). Third, the enzyme 1-acyl-sn-glycerol-3-phosphate acyltransferase converts LPA into phosphatidic acid (PA or 1,2-diacyl-sn-glycerol 3-phosphate) by esterifying an acyl-group to the sn-2 position of the glycerol backbone. PA is then transferred to the inner mitochondrial membrane to continue cardiolipin synthesis. Fourth, magnesium-dependent phosphatidate cytidylyltransferase catalyzes the conversion of PA into CDP-diacylglycerol. Fifth, CDP-diacylglycerol--glycerol-3-phosphate 3-phosphatidyltransferase synthesizes phosphatidylglycerophosphate (PGP). Sixth, phosphatidylglycerophosphatase and protein-tyrosine phosphatase dephosphorylates PGP to form phosphatidylglycerol (PG). Last, cardiolipin synthase catalyzes the synthesis of cardiolipin by transferring a phosphatidyl group from a second CDP-diacylglycerol to PG. It requires a divalent metal cation cofactor.

Proteins
Glycerol-3-phosphate dehydrogenase [NAD(+)], cytoplasmic (GPD1, P21695); 1-Acyl-sn-glycerol-3-phosphate acyltransferase epsilon (AGPAT5, Q9NUQ2); Phosphatidate cytidylyltransferase 2 (CDS2, O95674); CDP-diacylglycerol--glycerol-3-phosphate 3-phosphatidyltransferase, mitochondrial (PGS1, Q32NB8); Phosphatidylglycerophosphatase and protein-tyrosine phosphatase 1 (PTPMT1, Q8WUK0); Cardiolipin synthase (CRLS1, Q9UJA2); Glycerol-3-phosphate acyltransferase

Genes in the diagram
GPAM

Metabolites
(9Z,11Z)-Octadecadienoyl-CoA; CDP-DG(16:0/18:2(9Z,12Z)); CDP-DG(18:2(9Z,11Z)/18:2(9Z,11Z)); Coenzyme A; Cytidine monophosphate; Cytidine triphosphate; Dihydroxyacetone phosphate; Glycerol 3-phosphate; Hydrogen Ion; NAD; NADH; PG(16:0/16:0); Phosphate; Pyrophosphate; Water

Reactions among these elements
1. Dihydroxyacetone phosphate + NADH => Glycerol 3-phosphate + NAD; enzyme: Glycerol-3-phosphate dehydrogenase [NAD(+)], cytoplasmic (GPD1)

References
PMID 16678169, PMID 21173190, PMID 22409430, PMID 16460752, PMID 24549054, PMID 7772607, PMID 14702039, PMID 17974005